A KEGG organism pathway
Organism: Enterobacter sp. 638 (Prokaryotes > Bacteria > Enterobacteria > Enterobacter)
Projected from a reference pathway through KEGG orthologs, so not all of it need apply to this organism.

Reactions
  L-Methionine => S-Adenosyl-L-methionine. Orthophosphate + Diphosphate + S-Adenosyl-L-methionine <=> ATP + L-Methionine + H2O (R00177, EC 2.5.1.6). Catalysed by S-adenosylmethionine synthetase: Ent638_3346.
  cis-beta-D-Glucosyl-2-hydroxycinnamate => cis-2-Hydroxycinnamate. cis-beta-D-Glucosyl-2-hydroxycinnamate + H2O <=> cis-2-Hydroxycinnamate + D-Glucose (R04998, EC 3.2.1.21). Catalysed by beta-glucosidase: Ent638_2731; beta-glucosidase: Ent638_3281.
  3-Dehydroshikimate => 3,5-Dehydroshikimate. 3-Dehydroshikimate + NADP+ <=> 3,5-Dehydroshikimate + NADPH + H+ (R12885, EC 1.1.1.25). Catalysed by shikimate dehydrogenase: Ent638_3713.

Name of this pathway: Biosynthesis of various plant secondary metabolites - Enterobacter sp. 638
KEGG pathway ent00999
Class: Metabolism > Biosynthesis of other secondary metabolites
